iNJ661m_SBML_xml (wbryant/incognito): Pyruvate Metabolism
Organism: Mycobacterium tuberculosis H37Rv
17 reactions and 15 genes.

- R-3-Hydroxybutanoate + Nicotinamide-adenine-dinucleotide <=> Acetoacetate + H + Nicotinamide-adenine-dinucleotide-reduced in the cytoplasm. R 3 HydroxybutanoateNAD oxidoreductase (EC 1.1.1.30), no gene assigned.
- Acetoacetate + Acetyl-CoA => Acetoacetyl-CoA + Acetate in the cytoplasm. acetyl CoAacetoacetyl CoA transferase (EC 2.8.3.8, 2.8.3.9), no gene assigned.
- 2 Acetyl-CoA <=> Acetoacetyl-CoA + Coenzyme-A in the cytoplasm. acetyl CoA C acetyltransferase (EC 2.3.1.9), encoded by fadA4 [Rv1323].
- Acetaldehyde + Coenzyme-A + Nicotinamide-adenine-dinucleotide => Acetyl-CoA + H + Nicotinamide-adenine-dinucleotide-reduced in the cytoplasm. acetaldehyde dehydrogenase acetylating, encoded by hsaG [Rv3535c].
- Acetyl-CoA + ATP + Bicarbonate <=> ADP + H + Malonyl-CoA + Phosphate in the cytoplasm. acetyl CoA carboxylase reversible reaction, encoded by (accD3 [Rv0904c] and accD5 [Rv3280]) or (accD5 [Rv3280] and accE5 [Rv3281]).
- Acetyl-CoA + Glyoxylate + H2O => Coenzyme-A + H + L-Malate in the cytoplasm. malate synthase (EC 2.3.3.9), encoded by glcB [Rv1837c].
- Coenzyme-A + Pyruvate => Acetyl-CoA + Formate in the cytoplasm. pyruvate formate lyase (EC 2.3.1.54), no gene assigned.
- Acetyl-CoA + Phosphate <=> Acetyl-phosphate + Coenzyme-A in the cytoplasm. phosphotransacetylase (EC 2.3.1.8), encoded by pta [Rv0408].
- Acetate + ATP <=> Acetyl-phosphate + ADP in the cytoplasm. acetate kinase (EC 2.7.2.1, 2.7.2.15), encoded by ackA [Rv0409].
- L-Malate + Nicotinamide-adenine-dinucleotide => CO2 + Nicotinamide-adenine-dinucleotide-reduced + Pyruvate in the cytoplasm. malic enzyme NAD (EC 1.1.1.38, 1.1.1.39), encoded by mez [Rv2332].
- ATP + Phosphate + Pyruvate => AMP + H + Phosphoenolpyruvate + Diphosphate in the cytoplasm. Pyruvate phosphate dikinase (EC 2.7.9.1), encoded by ppdK [Rv1127c].
- 4-Hydroxy-2-oxopentanoate => Acetaldehyde + Pyruvate in the cytoplasm. 4 hydroxy 2 oxopentanoate aldolase (EC 4.1.2, 4.1.2.n4, 4.1.3.39), encoded by mhpE [Rv3469c] or hsaF [Rv3534c].
- H + Indolepyruvate <=> CO2 + Indole-3-acetaldehyde in the cytoplasm. Indole 3 pyruvate decarboxylase (EC 4.1.1.43, 4.1.1.74), encoded by pdc [Rv0853c].
- L-Lactate + O2 => Acetate + CO2 + H2O in the cytoplasm. L lactate oxidase (EC 1.13.12.4), no gene assigned.
- 2 Ferricytochrome-c + L-Lactate => 2 Ferrocytochrome-c + Pyruvate in the cytoplasm. L Lactate dehydrogenase irreversible, encoded by Rv0694.
- L-Lactate + Ubiquinone-8 => Pyruvate + Ubiquinol-8 in the cytoplasm. L Lactate dehydrogenase ubiquinone (EC 1.1.2.3), encoded by lldD2 [Rv1872c].
- L-Lactate + Menaquinone-8 => Menaquinol-8 + Pyruvate in the cytoplasm. L Lactate dehydrogenase menaquinone (EC 1.1.2.3), encoded by lldD2 [Rv1872c].

Genes: fadA4, hsaG, accD3, accD5, accE5, ackA, mhpE, hsaF, pdc, Rv0694, lldD2, glcB, mez, ppdK, pta